One subsystem of BiGGr 1441627_14, a genome-scale metabolic model of Escherichia coli str. Sanji (genome 1441627.14): 39 reactions and 21 genes.
The model file names no subsystems; reactions are grouped by the subsystem or pathway that their identifiers have in BiGG, VMH, KEGG or MetaCyc, so a group may be only a fragment of its pathway.

1. Guanine transport via diffusion (extracellular to periplasm)
   guanine [extracellular space] ⇌ guanine [periplasm]
   Genes: CNLHDLOB_00483

2. inosine transport via diffusion (extracellular to periplasm)
   inosine [extracellular space] ⇌ inosine [periplasm]
   Genes: CNLHDLOB_00483

3. maltoseMaltotriose transport via diffusion (extracellular to periplasm) irreversible
   maltose [extracellular space] → maltose [periplasm]
   Genes: CNLHDLOB_04219

4. deoxyuridine transport via diffusion (extracellular to periplasm)
   2'-deoxyuridine [extracellular space] ⇌ 2'-deoxyuridine [periplasm]
   Genes: CNLHDLOB_00483

5. aerobactin secretion (to extracellular)
   aerobactinate(3-) [periplasm] + hydron [periplasm] → aerobactinate(3-) [extracellular space] + hydron [cytosol]

6. uridine transport via diffusion (extracellular to periplasm)
   uridine [extracellular space] ⇌ uridine [periplasm]
   Genes: CNLHDLOB_00483

7. protoheme transport irreversible out via diffusion (periplasm to extracellular)
   ferroheme b(2-) [periplasm] → ferroheme b(2-) [extracellular space]

8. Fatty acid (dodecanoate) transport via facilitated irreversible diffusion (extracellular to periplasm)
   dodecanoate [extracellular space] → dodecanoate [periplasm]
   Genes: CNLHDLOB_02406

9. Tetradecanoate transport via facilitated irreversible diffusion (extracellular to periplasm)
   tetradecanoate [extracellular space] → tetradecanoate [periplasm]
   Genes: CNLHDLOB_02406

10. Hexadecanoate transport via facilitated irreversible diffusion (extracellular to periplasm)
   hexadecanoate [extracellular space] → hexadecanoate [periplasm]
   Genes: CNLHDLOB_02406

11. Octadecanoate transport via facilitated irreversible diffusion (extracellular to periplasm)
   octadecanoate [extracellular space] → octadecanoate [periplasm]
   Genes: CNLHDLOB_02406

12. Octadecenoate (n-C18:1) transport via facilitated irreversible diffusion (extracellular to periplasm)
   oleate [extracellular space] → oleate [periplasm]
   Genes: CNLHDLOB_02406

13. adenosine transport via diffusion (extracellular to periplasm)
   adenosine [extracellular space] ⇌ adenosine [periplasm]
   Genes: CNLHDLOB_00483

14. deoxyadenosine transport via diffusion (extracellular to periplasm)
   2'-deoxyadenosine [extracellular space] ⇌ 2'-deoxyadenosine [periplasm]
   Genes: CNLHDLOB_00483

15. deoxycytidine transport via diffusion (extracellular to periplasm)
   2'-deoxycytidine [extracellular space] ⇌ 2'-deoxycytidine [periplasm]
   Genes: CNLHDLOB_00483

16. N-acetylneuraminate transport via diffusion (extracellular to periplasm)
   N-acetyl-beta-neuraminate [extracellular space] ⇌ N-acetyl-beta-neuraminate [periplasm]
   Genes: CNLHDLOB_04591 or CNLHDLOB_00992 or CNLHDLOB_02275

17. copper transport out via proton antiport
   copper(1+) [cytosol] + hydron [extracellular space] → copper(1+) [extracellular space] + hydron [cytosol]
   Genes: CNLHDLOB_00614 and CNLHDLOB_00616 and CNLHDLOB_00615 and CNLHDLOB_00617

18. Tetradecenoate transport via facilitated irreversible diffusion (extracellular to periplasm)
   myristoleate [extracellular space] → myristoleate [periplasm]
   Genes: CNLHDLOB_02406

19. Hexadecenoate transport via facilitated irreversible diffusion (extracellular to periplasm)
   palmitoleate [extracellular space] → palmitoleate [periplasm]
   Genes: CNLHDLOB_02406

20. myo-inositol phosphate transport via diffusion (extracellular to periplasm)
   myo-inositol hexakisphosphate(12-) [extracellular space] → myo-inositol hexakisphosphate(12-) [periplasm]

21. Chloramphenicol transport via TolC system
   chloramphenicol [periplasm] + hydron [periplasm] → chloramphenicol [extracellular space] + hydron [cytosol]
   Genes: (CNLHDLOB_00534 and CNLHDLOB_03151 and CNLHDLOB_02513) or (CNLHDLOB_00534 and CNLHDLOB_03151 and CNLHDLOB_00533)

22. Minocycline transport via TolC system
   hydron [periplasm] + minocycline zwitterion [periplasm] → hydron [cytosol] + minocycline zwitterion [extracellular space]
   Genes: (CNLHDLOB_00534 and CNLHDLOB_03151 and CNLHDLOB_02513) or (CNLHDLOB_00534 and CNLHDLOB_03151 and CNLHDLOB_00533)

23. Doxorubicin transport via TolC system
   doxorubicin [periplasm] + hydron [periplasm] → doxorubicin [extracellular space] + hydron [cytosol]
   Genes: (CNLHDLOB_00534 and CNLHDLOB_03151 and CNLHDLOB_00533) or (CNLHDLOB_00534 and CNLHDLOB_03151 and CNLHDLOB_02513)

24. Tetracycline transport via TolC system
   hydron [periplasm] + tetracycline zwitterion [periplasm] → hydron [cytosol] + tetracycline zwitterion [extracellular space]
   Genes: (CNLHDLOB_00534 and CNLHDLOB_03151 and CNLHDLOB_02513) or (CNLHDLOB_00534 and CNLHDLOB_03151 and CNLHDLOB_00533)

25. Methane Transport(extracellular via diffusion)
   methane [extracellular space] ⇌ methane [periplasm]

26. 2,3-dihydroxypropane 1-sulfonate transport via diffusion
   3-sulfopropanediol(1-) [extracellular space] ⇌ 3-sulfopropanediol(1-) [periplasm]
   Genes: CNLHDLOB_04004

27. 2-Deoxy-D-glucose transport via diffusion (extracellular)
   2-deoxy-D-glucopyranose [extracellular space] ⇌ 2-deoxy-D-glucopyranose [periplasm]
   Genes: CNLHDLOB_01454 or CNLHDLOB_00260 or CNLHDLOB_02275 or CNLHDLOB_00992

28. sulphoquinovose transport via diffusion
   6-sulfo-alpha-D-quinovose(1-) [extracellular space] ⇌ 6-sulfo-alpha-D-quinovose(1-) [periplasm]
   Genes: CNLHDLOB_04004

29. Cob(1)alamin transport via ton system (extermal)
   cob(I)alamin(1-) [extracellular space] + hydron [periplasm] → cob(I)alamin(1-) [periplasm] + hydron [cytosol]
   Genes: CNLHDLOB_01353 and CNLHDLOB_03124 and CNLHDLOB_03125 and CNLHDLOB_04147

30. Cobinamide transport via ton system (extermal)
   cobinamide [extracellular space] + hydron [periplasm] → cobinamide [periplasm] + hydron [cytosol]
   Genes: CNLHDLOB_01353 and CNLHDLOB_03124 and CNLHDLOB_03125 and CNLHDLOB_04147

31. Ai2 transport, outer membrane
   (2R,4S)-2-methyltetrahydrofuran-2,3,3,4-tetrol [extracellular space] ⇌ (2R,4S)-2-methyltetrahydrofuran-2,3,3,4-tetrol [periplasm]
   Genes: CNLHDLOB_02275 or CNLHDLOB_00992 or CNLHDLOB_00260 or CNLHDLOB_01454

32. cesium transport via diffusion
   caesium(1+) [extracellular space] ⇌ caesium(1+) [periplasm]
   Genes: CNLHDLOB_00992 or CNLHDLOB_02275 or CNLHDLOB_00260 or CNLHDLOB_01454

33. Adenosylcobalimin transport via ton system (extermal)
   cobamamide [extracellular space] + hydron [periplasm] → cobamamide [periplasm] + hydron [cytosol]
   Genes: CNLHDLOB_01353 and CNLHDLOB_03124 and CNLHDLOB_03125 and CNLHDLOB_04147

34. methylphosphonic acid transport via diffusion (extracellular to periplasm)
   methylphosphonate(1-) [extracellular space] ⇌ methylphosphonate(1-) [periplasm]
   Genes: CNLHDLOB_00992 or CNLHDLOB_00260 or CNLHDLOB_02275 or CNLHDLOB_01454

35. p-aminobenzoyl glutamate transport via diffusion (extracellular to periplasm)
   N-(4-aminobenzoyl)-L-glutamate [extracellular space] ⇌ N-(4-aminobenzoyl)-L-glutamate [periplasm]
   Genes: CNLHDLOB_00260 or CNLHDLOB_01454 or CNLHDLOB_02275 or CNLHDLOB_00992

36. Novobiocin transport via TolC system
   hydron [periplasm] + novobiocin [periplasm] → hydron [cytosol] + novobiocin [extracellular space]
   Genes: (CNLHDLOB_00534 and CNLHDLOB_03151 and CNLHDLOB_02513) or (CNLHDLOB_00534 and CNLHDLOB_03151 and CNLHDLOB_00533)

37. Novobiocin transport via diffusion (extracellular to periplasm)
   novobiocin [extracellular space] ⇌ novobiocin [periplasm]
   Genes: none (spontaneous)

38. Rifampin transport via TolC system
   hydron [periplasm] + rifampicin [periplasm] → hydron [cytosol] + rifampicin [extracellular space]
   Genes: (CNLHDLOB_00534 and CNLHDLOB_03151 and CNLHDLOB_00533) or (CNLHDLOB_00534 and CNLHDLOB_03151 and CNLHDLOB_02513)

39. Rifampin transport via diffusion (extracellular to periplasm)
   rifampicin [extracellular space] ⇌ rifampicin [periplasm]
   Genes: none (spontaneous)

Genes: CNLHDLOB_00483, CNLHDLOB_04219, CNLHDLOB_02406, CNLHDLOB_04591, CNLHDLOB_00992, CNLHDLOB_02275, CNLHDLOB_00614, CNLHDLOB_00616, CNLHDLOB_00615, CNLHDLOB_00617, CNLHDLOB_00534, CNLHDLOB_03151, CNLHDLOB_02513, CNLHDLOB_00533, CNLHDLOB_04004, CNLHDLOB_01454, CNLHDLOB_00260, CNLHDLOB_01353, CNLHDLOB_03124, CNLHDLOB_03125, CNLHDLOB_04147

Subsystem: Transport, Outer Membrane